# Nucleotide metabolism - Fluviicola taffensis
KEGG pathway fte01232
Organism: Fluviicola taffensis (Prokaryotes > Bacteria > Bacteroidota > Fluviicola)
The steps and any description are KEGG's general ones. This genome's genes are matched to them by orthology.
Class: Pathway map

Deoxyribonucleotide biosynthesis, ADP/GDP/CDP/UDP => dATP/dGTP/dCTP/dUTP (module M00053, complete in this genome)
(1) ADP => dADP. dADP + Thioredoxin disulfide + H2O <=> Thioredoxin + ADP (R02017, EC 1.17.4.1). Catalysed by ribonucleoside-diphosphate reductase alpha chain: Fluta_1807; ribonucleoside-diphosphate reductase beta chain: Fluta_1806.
(2) dADP <=> dATP. ATP + dADP <=> ADP + dATP (R01137, EC 2.7.4.6). Catalysed by nucleoside-diphosphate kinase: Fluta_2496.
(3) New starting compound: GDP => dGDP. dGDP + Thioredoxin disulfide + H2O <=> GDP + Thioredoxin (R02019, EC 1.17.4.1). Catalysed by ribonucleoside-diphosphate reductase alpha chain: Fluta_1807; ribonucleoside-diphosphate reductase beta chain: Fluta_1806.
(4) dGDP <=> dGTP. ATP + dGDP <=> ADP + dGTP (R01857, EC 2.7.4.6). Catalysed by nucleoside-diphosphate kinase: Fluta_2496.
(5) New starting compound: CDP => dCDP. dCDP + Thioredoxin disulfide + H2O <=> Thioredoxin + CDP (R02024, EC 1.17.4.1). Catalysed by ribonucleoside-diphosphate reductase alpha chain: Fluta_1807; ribonucleoside-diphosphate reductase beta chain: Fluta_1806.
(6) dCDP <=> dCTP. ATP + dCDP <=> ADP + dCTP (R02326, EC 2.7.4.6). Catalysed by nucleoside-diphosphate kinase: Fluta_2496.
(7) New starting compound: UDP <=> dUDP. dUDP + Thioredoxin disulfide + H2O <=> Thioredoxin + UDP (R02018, EC 1.17.4.1). Catalysed by ribonucleoside-diphosphate reductase alpha chain: Fluta_1807; ribonucleoside-diphosphate reductase beta chain: Fluta_1806.
(8) dUDP <=> dUTP. ATP + dUDP <=> ADP + dUTP (R02331, EC 2.7.4.6). Catalysed by nucleoside-diphosphate kinase: Fluta_2496.

Guanine ribonucleotide biosynthesis, IMP => GDP,GTP (module M00050, complete in this genome)
(1) IMP => Xanthosine 5'-phosphate. IMP + NAD+ + H2O <=> Xanthosine 5'-phosphate + NADH + H+ (R01130, EC 1.1.1.205). Catalysed by IMP dehydrogenase: Fluta_0943.
(2) Xanthosine 5'-phosphate => GMP. ATP + Xanthosine 5'-phosphate + Ammonia <=> AMP + Diphosphate + GMP (R01230, EC 6.3.5.2). Catalysed by GMP synthase (glutamine-hydrolysing): Fluta_2924. Alternatively: ATP + Xanthosine 5'-phosphate + L-Glutamine + H2O <=> AMP + Diphosphate + GMP + L-Glutamate (R01231, EC 6.3.5.2). Catalysed by GMP synthase (glutamine-hydrolysing): Fluta_2924.
(3) GMP <=> GDP. ATP + GMP <=> ADP + GDP (R00332, EC 2.7.4.8). Catalysed by guanylate kinase: Fluta_1660.
(4) GDP <=> GTP. ATP + GDP <=> ADP + GTP (R00330, EC 2.7.4.6). Catalysed by nucleoside-diphosphate kinase: Fluta_2496.

Pyrimidine ribonucleotide biosynthesis, UMP => UDP/UTP,CDP/CTP (module M00052, complete in this genome)
(1) UMP <=> UDP. ATP + UMP <=> ADP + UDP (R00158, EC 2.7.4.22). Catalysed by uridylate kinase: Fluta_2478.
(2) UDP <=> UTP. ATP + UDP <=> ADP + UTP (R00156, EC 2.7.4.6). Catalysed by nucleoside-diphosphate kinase: Fluta_2496.
(3) UTP => CTP. ATP + UTP + Ammonia <=> ADP + Orthophosphate + CTP (R00571, EC 6.3.4.2). Catalysed by CTP synthase: Fluta_3508. Alternatively: ATP + UTP + L-Glutamine + H2O <=> ADP + Orthophosphate + CTP + L-Glutamate (R00573, EC 6.3.4.2). Catalysed by CTP synthase: Fluta_3508.
(4) CTP <=> CDP. ATP + CDP <=> ADP + CTP (R00570, EC 2.7.4.6). Catalysed by nucleoside-diphosphate kinase: Fluta_2496.

Adenine ribonucleotide biosynthesis, IMP => ADP,ATP (module M00049, complete in this genome)
(1) IMP => N6-(1,2-Dicarboxyethyl)-AMP. GTP + IMP + L-Aspartate <=> GDP + Orthophosphate + N6-(1,2-Dicarboxyethyl)-AMP (R01135, EC 6.3.4.4). Catalysed by adenylosuccinate synthase: Fluta_2440.
(2) N6-(1,2-Dicarboxyethyl)-AMP => AMP. N6-(1,2-Dicarboxyethyl)-AMP <=> Fumarate + AMP (R01083, EC 4.3.2.2). Catalysed by adenylosuccinate lyase: Fluta_2336.
(3) AMP <=> ADP. ATP + AMP <=> 2 ADP (R00127, EC 2.7.4.3). Catalysed by adenylate kinase: Fluta_2028, Fluta_3973.
(4) ADP <=> ATP. ATP + NDP <=> ADP + Nucleoside triphosphate (R00331, EC 2.7.4.6). Catalysed by nucleoside-diphosphate kinase: Fluta_2496.

Pyrimidine deoxyribonucleotide biosynthesis, UDP => dTTP (module M00938, partly present)
(1) UDP <=> dUDP. Reaction R02018 (Fluta_1807, Fluta_1806), as in step 7 of module M00053.
(2) dUDP <=> dUTP. Reaction R02331 (Fluta_2496), as in step 8 of module M00053.
(3) dUTP => dUMP. dUTP + H2O <=> dUMP + Diphosphate (R02100, EC 3.6.1.23). Catalysed by dUTP diphosphatase: Fluta_1635.
(4) dUMP => dTMP. dUMP + 5,10-Methylenetetrahydrofolate <=> Dihydrofolate + dTMP (R02101, EC 2.1.1.45). Catalysed by thymidylate synthase: Fluta_0846.
(5) dTMP => dTDP. Reaction R02094. No gene is listed for this step.
(6) dTDP <=> dTTP. ATP + dTDP <=> ADP + dTTP (R02093, EC 2.7.4.6). Catalysed by nucleoside-diphosphate kinase: Fluta_2496.

Guanine ribonucleotide degradation, GMP => Urate (module M00959, partly present)
(1) GMP => Guanosine. GMP + H2O <=> Guanosine + Orthophosphate (R01227, EC 3.1.3.5). Catalysed by 5'-nucleotidase: Fluta_2744; 5'/3'-nucleotidase: Fluta_1206.
(2) Guanosine <=> Guanine. Guanosine + Orthophosphate <=> Guanine + alpha-D-Ribose 1-phosphate (R02147, EC 2.4.2.1). Catalysed by purine-nucleoside phosphorylase: Fluta_2847.
(3) Guanine => Xanthine. Reaction R01676. No gene is listed for this step.
(4) Xanthine => Urate. Reaction R02103 or R02107. No gene is listed for this step.

Further reactions
* IMP => Inosine. IMP + H2O <=> Inosine + Orthophosphate (R01126, EC 3.1.3.5). Catalysed by 5'-nucleotidase: Fluta_2744; 5'/3'-nucleotidase: Fluta_1206.
* AMP => Adenosine. AMP + H2O <=> Adenosine + Orthophosphate (R00183, EC 3.1.3.5). Catalysed by 5'-nucleotidase: Fluta_2744; 5'/3'-nucleotidase: Fluta_1206.
* Inosine <=> Hypoxanthine. Inosine + Orthophosphate <=> Hypoxanthine + alpha-D-Ribose 1-phosphate (R01863, EC 2.4.2.1). Catalysed by purine-nucleoside phosphorylase: Fluta_2847.
* AMP => Adenine. AMP + H2O <=> Adenine + D-Ribose 5-phosphate (R00182, EC 3.2.2.4). Catalysed by AMP nucleosidase: Fluta_1330.
* Adenine <=> AMP. AMP + Diphosphate <=> Adenine + 5-Phospho-alpha-D-ribose 1-diphosphate (R00190, EC 2.4.2.7). Catalysed by adenine phosphoribosyltransferase: Fluta_2148.
* Hypoxanthine => IMP. IMP + Diphosphate <=> Hypoxanthine + 5-Phospho-alpha-D-ribose 1-diphosphate (R01132, EC 2.4.2.8). Catalysed by hypoxanthine phosphoribosyltransferase: Fluta_2027.
* dGMP => Deoxyguanosine. dGMP + H2O <=> Deoxyguanosine + Orthophosphate (R01968, EC 3.1.3.5). Catalysed by 5'-nucleotidase: Fluta_2744; 5'/3'-nucleotidase: Fluta_1206.
* Deoxyguanosine <=> Guanine. Deoxyguanosine + Orthophosphate <=> Guanine + 2-Deoxy-D-ribose 1-phosphate (R01969, EC 2.4.2.1). Catalysed by purine-nucleoside phosphorylase: Fluta_2847.
* Guanine => GMP. GMP + Diphosphate <=> Guanine + 5-Phospho-alpha-D-ribose 1-diphosphate (R01229, EC 2.4.2.8). Catalysed by hypoxanthine phosphoribosyltransferase: Fluta_2027.
* dGMP <=> dGDP. ATP + dGMP <=> ADP + dGDP (R02090, EC 2.7.4.8). Catalysed by guanylate kinase: Fluta_1660.
* Uracil => UMP. UMP + Diphosphate <=> Uracil + 5-Phospho-alpha-D-ribose 1-diphosphate (R00966, EC 2.4.2.9). Catalysed by uracil phosphoribosyltransferase: Fluta_2237; pyrimidine operon attenuation protein / uracil phosphoribosyltransferase: Fluta_3270, Fluta_3287.
* UMP => Uridine. UMP + H2O <=> Uridine + Orthophosphate (R00963, EC 3.1.3.5). Catalysed by 5'-nucleotidase: Fluta_2744; 5'/3'-nucleotidase: Fluta_1206.
* Uridine => UMP. ATP + Uridine <=> ADP + UMP (R00964, EC 2.7.1.48). Catalysed by uridine kinase: Fluta_1497.
* Uridine => UMP. GTP + Uridine <=> GDP + UMP (R00968, EC 2.7.1.48). Catalysed by uridine kinase: Fluta_1497.
* Uridine <=> Uracil. Uridine + Orthophosphate <=> Uracil + alpha-D-Ribose 1-phosphate (R01876, EC 2.4.2.3). Catalysed by uridine phosphorylase: Fluta_2694.
* CMP => Cytidine. CMP + H2O <=> Cytidine + Orthophosphate (R00511, EC 3.1.3.5). Catalysed by 5'-nucleotidase: Fluta_2744; 5'/3'-nucleotidase: Fluta_1206.
* Cytidine => CMP. ATP + Cytidine <=> ADP + CMP (R00513, EC 2.7.1.48). Catalysed by uridine kinase: Fluta_1497.
* CMP <=> CDP. ATP + CMP <=> ADP + CDP (R00512, EC 2.7.4.25). Catalysed by CMP/dCMP kinase: Fluta_2757.
* Cytidine => CMP. GTP + Cytidine <=> GDP + CMP (R00517, EC 2.7.1.48). Catalysed by uridine kinase: Fluta_1497.
* Cytidine => Uridine. Cytidine + H2O <=> Uridine + Ammonia (R01878, EC 3.5.4.5). Catalysed by cytidine deaminase: Fluta_2014.
* dCMP => dUMP. dCMP + H2O <=> dUMP + Ammonia (R01663, EC 3.5.4.12). Catalysed by dCMP deaminase: Fluta_1594.
* dUMP => Deoxyuridine. dUMP + H2O <=> Deoxyuridine + Orthophosphate (R02102, EC 3.1.3.5). Catalysed by 5'-nucleotidase: Fluta_2744; 5'/3'-nucleotidase: Fluta_1206.
* Deoxyuridine => dUMP. ATP + Deoxyuridine <=> ADP + dUMP (R02099, EC 2.7.1.21). Catalysed by thymidine kinase: Fluta_1148.
* dCMP => Deoxycytidine. dCMP + H2O <=> Deoxycytidine + Orthophosphate (R01664, EC 3.1.3.5). Catalysed by 5'-nucleotidase: Fluta_2744; 5'/3'-nucleotidase: Fluta_1206.
* Deoxycytidine => dCMP. ATP + Deoxycytidine <=> ADP + dCMP (R01666, EC 2.7.1.74). Catalysed by deoxyadenosine/deoxycytidine kinase: Fluta_1042.
* dCMP <=> dCDP. ATP + dCMP <=> ADP + dCDP (R01665, EC 2.7.4.25). Catalysed by CMP/dCMP kinase: Fluta_2757.
* Deoxycytidine => Deoxyuridine. Deoxycytidine + H2O <=> Deoxyuridine + Ammonia (R02485, EC 3.5.4.5). Catalysed by cytidine deaminase: Fluta_2014.
* dTMP => Thymidine. dTMP + H2O <=> Thymidine + Orthophosphate (R01569, EC 3.1.3.5). Catalysed by 5'-nucleotidase: Fluta_2744; 5'/3'-nucleotidase: Fluta_1206.
* Thymidine => dTMP. ATP + Thymidine <=> ADP + dTMP (R01567, EC 2.7.1.21). Catalysed by thymidine kinase: Fluta_1148.
* dTTP => dTMP. dTTP + H2O <=> dTMP + Diphosphate (R11323, EC 3.6.1.-). Catalysed by nucleoside triphosphate pyrophosphatase: Fluta_3904.
* Adenosine <=> Adenine. Adenosine + Orthophosphate <=> Adenine + alpha-D-Ribose 1-phosphate (R01561, EC 2.4.2.1). Catalysed by purine-nucleoside phosphorylase: Fluta_2847.
* Xanthine => Xanthosine 5'-phosphate. Xanthosine 5'-phosphate + Diphosphate <=> Xanthine + 5-Phospho-alpha-D-ribose 1-diphosphate (R02142, EC 2.4.2.8). Catalysed by hypoxanthine phosphoribosyltransferase: Fluta_2027.
* Xanthosine 5'-phosphate => Xanthosine. Xanthosine 5'-phosphate + H2O <=> Xanthosine + Orthophosphate (R02719, EC 3.1.3.5). Catalysed by 5'-nucleotidase: Fluta_2744; 5'/3'-nucleotidase: Fluta_1206.
* Xanthosine <=> Xanthine. Xanthosine + Orthophosphate <=> Xanthine + alpha-D-Ribose 1-phosphate (R02297, EC 2.4.2.1). Catalysed by purine-nucleoside phosphorylase: Fluta_2847.
* UTP => UMP. UTP + H2O <=> UMP + Diphosphate (R00662, EC 3.6.1.-). Catalysed by nucleoside triphosphate pyrophosphatase: Fluta_3904.
* CTP => CMP. CTP + H2O <=> CMP + Diphosphate (R00515, EC 3.6.1.-). Catalysed by nucleoside triphosphate pyrophosphatase: Fluta_3904.
* XTP => Xanthosine 5'-phosphate. XTP + H2O <=> Xanthosine 5'-phosphate + Diphosphate (R02720, EC 3.6.1.66). Catalysed by XTP/dITP diphosphohydrolase: Fluta_0742.
* dIDP <=> dITP. ATP + dIDP <=> ADP + dITP (R03530, EC 2.7.4.6). Catalysed by nucleoside-diphosphate kinase: Fluta_2496.
* dITP => 2'-Deoxyinosine 5'-phosphate. dITP + H2O <=> 2'-Deoxyinosine 5'-phosphate + Diphosphate (R03531, EC 3.6.1.66). Catalysed by XTP/dITP diphosphohydrolase: Fluta_0742.
* 2'-Deoxyinosine 5'-phosphate => Deoxyinosine. 2'-Deoxyinosine 5'-phosphate + H2O <=> Deoxyinosine + Orthophosphate (R12958, EC 3.1.3.5). Catalysed by 5'-nucleotidase: Fluta_2744; 5'/3'-nucleotidase: Fluta_1206.
* Deoxyinosine <=> Hypoxanthine. Deoxyinosine + Orthophosphate <=> Hypoxanthine + 2-Deoxy-D-ribose 1-phosphate (R02748, EC 2.4.2.1). Catalysed by purine-nucleoside phosphorylase: Fluta_2847.
* IDP <=> ITP. ATP + IDP <=> ADP + ITP (R00722, EC 2.7.4.6). Catalysed by nucleoside-diphosphate kinase: Fluta_2496.
* dAMP <=> dADP. ATP + dAMP <=> ADP + dADP (R01547, EC 2.7.4.3). Catalysed by adenylate kinase: Fluta_2028, Fluta_3973.
* dAMP => Deoxyadenosine. dAMP + H2O <=> Deoxyadenosine + Orthophosphate (R02088, EC 3.1.3.5). Catalysed by 5'-nucleotidase: Fluta_2744; 5'/3'-nucleotidase: Fluta_1206.
* Deoxyadenosine => dAMP. ATP + Deoxyadenosine <=> ADP + dAMP (R02089, EC 2.7.1.76). Catalysed by deoxyadenosine/deoxycytidine kinase: Fluta_1042.
* Deoxyadenosine <=> Adenine. Deoxyadenosine + Orthophosphate <=> Adenine + 2-Deoxy-D-ribose 1-phosphate (R02557, EC 2.4.2.1). Catalysed by purine-nucleoside phosphorylase: Fluta_2847.

Modules complete in this genome
* Adenine ribonucleotide biosynthesis, IMP => ADP,ATP (M00049)
* Guanine ribonucleotide biosynthesis, IMP => GDP,GTP (M00050)
* Pyrimidine ribonucleotide biosynthesis, UMP => UDP/UTP,CDP/CTP (M00052)
* Deoxyribonucleotide biosynthesis, ADP/GDP/CDP/UDP => dATP/dGTP/dCTP/dUTP (M00053)
